One subsystem of Model Exported from COBRA Toolbox (emilpaulitz/PCM), a genome-scale metabolic model of an organism or community that the file does not name: 15 reactions and 8 genes.

- Diphosphate, Pyrophosphate + 1-(5-Phospho-D-ribosyl)-ATP + 3.88364 prot_G00024 -> Adenosine 5-triphosphate + 6 H+, proton + 5-Phosphoribosyl 1-pyrophosphate in the chloroplast. 1-(5-phospho-D-ribosyl)-ATP:diphosphate phospho-alpha-D-ribosyl-transferase (EC 2.4.2.17), encoded by ATIshikawa_1G18690.
- Adenosine 5-triphosphate + 6 H+, proton + 5-Phosphoribosyl 1-pyrophosphate + 3.88364 prot_G00024 -> Diphosphate, Pyrophosphate + 1-(5-Phospho-D-ribosyl)-ATP in the chloroplast. 1-(5-phospho-D-ribosyl)-ATP:diphosphate phospho-alpha-D-ribosyl-transferase (reversible) (EC 2.4.2.17), encoded by ATIshikawa_1G18690.
- Diphosphate, Pyrophosphate + 1-(5-Phospho-D-ribosyl)-ATP + 3.81646 prot_G00246 -> Adenosine 5-triphosphate + 6 H+, proton + 5-Phosphoribosyl 1-pyrophosphate in the chloroplast. 1-(5-phospho-D-ribosyl)-ATP:diphosphate phospho-alpha-D-ribosyl-transferase (EC 2.4.2.17), encoded by ATIshikawa_1G52540.
- Adenosine 5-triphosphate + 6 H+, proton + 5-Phosphoribosyl 1-pyrophosphate + 3.81646 prot_G00246 -> Diphosphate, Pyrophosphate + 1-(5-Phospho-D-ribosyl)-ATP in the chloroplast. 1-(5-phospho-D-ribosyl)-ATP:diphosphate phospho-alpha-D-ribosyl-transferase (reversible) (EC 2.4.2.17), encoded by ATIshikawa_1G52540.
- H2O, water + 1-(5-Phospho-D-ribosyl)-ATP + 0.0140483 prot_G00161 -> Diphosphate, Pyrophosphate + 3 H+, proton + Phosphoribosyl-AMP in the chloroplast. Phosphoribosyl-ATP pyrophosphohydrolase (EC 3.6.1.31), encoded by ATIshikawa_1G38580.
- alpha-Ketoglutarate, 2-Oxoglutarate + H+, proton + L-Histidinol phosphate + 0.0235844 prot_G00187 -> Glutamate + 3-(Imidazol-4-yl)-2-oxopropyl phosphate in the chloroplast. 5-Amino-2-oxopentanoate:2-oxoglutarate aminotransferase (EC 2.6.1.9), encoded by ATIshikawa_1G64310.
- Glutamate + 3-(Imidazol-4-yl)-2-oxopropyl phosphate + 0.00324095 prot_G00187 -> alpha-Ketoglutarate, 2-Oxoglutarate + H+, proton + L-Histidinol phosphate in the chloroplast. 5-Amino-2-oxopentanoate:2-oxoglutarate aminotransferase (reversible) (EC 2.6.1.9), encoded by ATIshikawa_1G64310.
- alpha-Ketoglutarate, 2-Oxoglutarate + H+, proton + L-Histidinol phosphate + 0.0254812 prot_G01383 -> Glutamate + 3-(Imidazol-4-yl)-2-oxopropyl phosphate in the chloroplast. 5-Amino-2-oxopentanoate:2-oxoglutarate aminotransferase (EC 2.6.1.9), encoded by ATIshikawa_5G18570.
- Glutamate + 3-(Imidazol-4-yl)-2-oxopropyl phosphate + 0.00350161 prot_G01383 -> alpha-Ketoglutarate, 2-Oxoglutarate + H+, proton + L-Histidinol phosphate in the chloroplast. 5-Amino-2-oxopentanoate:2-oxoglutarate aminotransferase (reversible) (EC 2.6.1.9), encoded by ATIshikawa_5G18570.
- H2O, water + L-Histidinol phosphate + 0.44695 prot_standard -> Orthophosphate + 2 H+, proton + L-histidinol in the chloroplast. L-histidinol-phosphate phosphohydrolase (EC 3.1.3.15), no gene assigned.
- H2O, water + Phosphoribosyl-AMP + 0.745932 prot_G00161 -> 5-(5-Phospho-D-ribosylaminoformimino)-1-(5-phosphoribosyl)-imidazole-4-carboxamide in the chloroplast. 1-(5-phospho-D-ribosyl)-AMP 1,6-hydrolase (EC 3.5.4.19), encoded by ATIshikawa_1G38580.
- 5-(5-Phospho-D-ribosylaminoformimino)-1-(5-phosphoribosyl)-imidazole-4-carboxamide + 0.44695 prot_standard -> N-(5'-Phospho-D-1'-ribulosylformimino)-5-amino-1-(5''-phospho-D-ribosyl)-4-imidazolecarboxamide in the chloroplast. N-(5'-phospho-D-ribosylformimino)-5-amino-1- (5''-phospho-D-ribosyl)-4-imidazolecarboxamide ketol-isomerase; (EC 5.3.1.16), no gene assigned.
- Glutamine + N-(5'-Phospho-D-1'-ribulosylformimino)-5-amino-1-(5''-phospho-D-ribosyl)-4-imidazolecarboxamide + 1.81741 prot_G00933 -> Glutamate + 3 H+, proton + D-erythro-1-(Imidazol-4-yl)glycerol 3-phosphate + 5-amino-1-(5-phospho-D-ribosyl)imidazole-4-carboxamide in the chloroplast. 5-[(5-phospho-1-deoxy-D-ribulos-1-ylamino)methylideneamino]-1-(5-phospho-beta-D-ribosyl)imidazole-4-carboxamide D-erythro-1-(imidazol-4-yl)glycerol 3-phosphate-lyase (L-glutamine-hydrolysing; 5-amino-1-(5-phospho-beta-D-ribosyl)imidazole-4-carboxamide-forming) (EC 4.3.2.10), encoded by ATIshikawa_4G34440.
- D-erythro-1-(Imidazol-4-yl)glycerol 3-phosphate + 0.00678111 prot_G00787 -> H2O, water + 3-(Imidazol-4-yl)-2-oxopropyl phosphate in the chloroplast. D-erythro-1-(Imidazol-4-yl)glycerol 3-phosphate hydro-lyase (EC 4.2.1.19), encoded by ATIshikawa_3G31630.
- D-erythro-1-(Imidazol-4-yl)glycerol 3-phosphate + 0.00680722 prot_G00998 -> H2O, water + 3-(Imidazol-4-yl)-2-oxopropyl phosphate in the chloroplast. D-erythro-1-(Imidazol-4-yl)glycerol 3-phosphate hydro-lyase (EC 4.2.1.19), encoded by ATIshikawa_4G22330.

Genes: ATIshikawa_1G18690, ATIshikawa_1G52540, ATIshikawa_1G64310, ATIshikawa_5G18570, ATIshikawa_3G31630, ATIshikawa_4G22330, ATIshikawa_1G38580, ATIshikawa_4G34440

Subsystem: Histidine metabolism